Monobactam biosynthesis - Escherichia coli O145:H28 RM13516 (EHEC)
KEGG pathway ecoh00261
Organism: Escherichia coli O145:H28 RM13516 (EHEC) (Prokaryotes > Bacteria > Enterobacteria > Escherichia)
Projected from a reference pathway through KEGG orthologs, so not all of it need apply to this organism.
Class: Metabolism > Biosynthesis of other secondary metabolites

Reactions
- L-Aspartate => 4-Phospho-L-aspartate. ATP + L-Aspartate <=> ADP + 4-Phospho-L-aspartate (R00480, EC 2.7.2.4). Catalysed by aspartate kinase: lysC (ECRM13516_4894); bifunctional aspartokinase / homoserine dehydrogenase 1: thrA (ECRM13516_0002); bifunctional aspartokinase / homoserine dehydrogenase 2: metL (ECRM13516_4793).
- Sulfate => Adenylyl sulfate. ATP + Sulfate <=> Diphosphate + Adenylyl sulfate (R00529, EC 2.7.7.4). Catalysed by sulfate adenylyltransferase subunit 1: cysN (ECRM13516_3469); sulfate adenylyltransferase subunit 2: cysD (ECRM13516_3470).
- Pyruvate + L-Aspartate 4-semialdehyde => (2S,4S)-4-Hydroxy-2,3,4,5-tetrahydrodipicolinate. L-Aspartate 4-semialdehyde + Pyruvate <=> (2S,4S)-4-Hydroxy-2,3,4,5-tetrahydrodipicolinate + H2O (R10147, EC 4.3.3.7). Catalysed by 4-hydroxy-tetrahydrodipicolinate synthase: dapA (ECRM13516_3157).
- (2S,4S)-4-Hydroxy-2,3,4,5-tetrahydrodipicolinate => 2,3,4,5-Tetrahydrodipicolinate. 2,3,4,5-Tetrahydrodipicolinate + NAD+ + H2O <=> (2S,4S)-4-Hydroxy-2,3,4,5-tetrahydrodipicolinate + NADH + H+ (R04198, EC 1.17.1.8). Catalysed by 4-hydroxy-tetrahydrodipicolinate reductase: dapB (ECRM13516_0029).
- (2S,4S)-4-Hydroxy-2,3,4,5-tetrahydrodipicolinate => 2,3,4,5-Tetrahydrodipicolinate. 2,3,4,5-Tetrahydrodipicolinate + NADP+ + H2O <=> (2S,4S)-4-Hydroxy-2,3,4,5-tetrahydrodipicolinate + NADPH + H+ (R04199, EC 1.17.1.8). Catalysed by 4-hydroxy-tetrahydrodipicolinate reductase: dapB.

Other genes on the map
- asd (ECRM13516_4182): Aspartate-semialdehyde dehydrogenase [K00133; EC 1.2.1.11]
